A KEGG organism pathway
Organism: Escherichia coli O78:H11:K80 H10407 (ETEC) (Prokaryotes > Bacteria > Enterobacteria > Escherichia) (part 2 of 2)
Genes are placed on KEGG's reference pathway by orthology. The organism may not use every step.

Further reactions
  Succinate semialdehyde <=> Succinate. Succinate semialdehyde + NAD+ + H2O <=> Succinate + NADH + H+ (R00713, EC 1.2.1.16, 1.2.1.24). Catalysed by succinate-semialdehyde dehydrogenase / glutarate-semialdehyde dehydrogenase: ETEC_2858; succinate-semialdehyde dehydrogenase: ETEC_1595.
  Succinate semialdehyde <=> Succinate. Succinate semialdehyde + NADP+ + H2O <=> Succinate + NADPH + H+ (R00714, EC 1.2.1.16, 1.2.1.79). Catalysed by succinate-semialdehyde dehydrogenase / glutarate-semialdehyde dehydrogenase: ETEC_2858; succinate-semialdehyde dehydrogenase: ETEC_1595.
  (S)-3-Hydroxybutanoyl-CoA <=> Acetoacetyl-CoA. (S)-3-Hydroxybutanoyl-CoA + NADP+ <=> Acetoacetyl-CoA + NADPH + H+ (R01976, EC 1.1.1.157). Catalysed by 3-hydroxybutyryl-CoA dehydrogenase: ETEC_1470.
  L-Glutamate <=> L-Glutamine. 2 L-Glutamate + NADP+ <=> L-Glutamine + 2-Oxoglutarate + NADPH + H+ (R00114, EC 1.4.1.13). Catalysed by glutamate synthase (NADPH) large chain: ETEC_3477; glutamate synthase (NADPH) small chain: ETEC_3478.
  2-Oxoglutarate <=> Succinyl-CoA. 2-Oxoglutarate + CoA + NAD+ <=> Succinyl-CoA + CO2 + NADH + H+ (R08549, EC 1.2.1.105). Catalysed by 2-oxoglutarate dehydrogenase E1 component: ETEC_0736; dihydrolipoyl dehydrogenase: ETEC_0112; 2-oxoglutarate dehydrogenase E2 component (dihydrolipoamide succinyltransferase): ETEC_0737.
  L-Glutamate <=> 4-Aminobutanoate. L-Glutamate <=> 4-Aminobutanoate + CO2 (R00261, EC 4.1.1.15). Catalysed by glutamate decarboxylase: ETEC_1563, ETEC_3763.
  4-Aminobutanoate <=> Succinate semialdehyde. 4-Aminobutanoate + 2-Oxoglutarate <=> Succinate semialdehyde + L-Glutamate (R01648, EC 2.6.1.19). Catalysed by 4-aminobutyrate aminotransferase: ETEC_1406; 4-aminobutyrate aminotransferase / (S)-3-amino-2-methylpropionate transaminase / 5-aminovalerate transaminase: ETEC_2859.
  L-Glutamate <=> L-Glutamyl-tRNA(Glu). tRNA(Glu) + L-Glutamate + ATP <=> L-Glutamyl-tRNA(Glu) + Diphosphate + AMP (R05578, EC 6.1.1.17). Catalysed by glutamyl-tRNA synthetase: ETEC_2516.
  L-Glutamyl-tRNA(Glu) <=> (S)-4-Amino-5-oxopentanoate. L-Glutamyl-tRNA(Glu) + NADPH + H+ <=> (S)-4-Amino-5-oxopentanoate + tRNA(Glu) + NADP+ (R04109, EC 1.2.1.70). Catalysed by glutamyl-tRNA reductase: ETEC_1314.
  (S)-4-Amino-5-oxopentanoate <=> 5-Aminolevulinate. 5-Aminolevulinate <=> (S)-4-Amino-5-oxopentanoate (R02272, EC 5.4.3.8). Catalysed by glutamate-1-semialdehyde 2,1-aminomutase: ETEC_0150.
  5-Aminolevulinate <=> Porphobilinogen. 2 5-Aminolevulinate <=> Porphobilinogen + 2 H2O (R00036, EC 4.2.1.24). Catalysed by porphobilinogen synthase: ETEC_0423.
  Porphobilinogen <=> Hydroxymethylbilane. 4 Porphobilinogen + H2O <=> Hydroxymethylbilane + 4 Ammonia (R00084, EC 2.5.1.61). Catalysed by hydroxymethylbilane synthase: ETEC_4084.
  Hydroxymethylbilane <=> Uroporphyrinogen III. Hydroxymethylbilane <=> Uroporphyrinogen III + H2O (R03165, EC 4.2.1.75). Catalysed by uroporphyrinogen-III synthase: ETEC_4083.
  Uroporphyrinogen III <=> Precorrin 2. 2 S-Adenosyl-L-methionine + Uroporphyrinogen III <=> 2 S-Adenosyl-L-homocysteine + Precorrin 2 (R03194, EC 2.1.1.107). Catalysed by uroporphyrin-III C-methyltransferase / precorrin-2 dehydrogenase / sirohydrochlorin ferrochelatase: ETEC_3619; uroporphyrin-III C-methyltransferase: ETEC_4082.
  Precorrin 2 <=> Sirohydrochlorin. Precorrin 2 + NAD+ <=> Sirohydrochlorin + NADH + H+ (R03947, EC 1.3.1.76). Catalysed by uroporphyrin-III C-methyltransferase / precorrin-2 dehydrogenase / sirohydrochlorin ferrochelatase: ETEC_3619.
  Isocitrate <=> Glyoxylate. Isocitrate <=> Succinate + Glyoxylate (R00479, EC 4.1.3.1). Catalysed by isocitrate/methylisocitrate lyase: ETEC_4270.
  3-Phospho-D-glycerate <=> 3-Phosphonooxypyruvate. 3-Phospho-D-glycerate + NAD+ <=> 3-Phosphonooxypyruvate + NADH + H+ (R01513, EC 1.1.1.95). Catalysed by D-3-phosphoglycerate dehydrogenase / 2-oxoglutarate reductase: ETEC_3105.
  Glycerone phosphate <=> Methylglyoxal. Glycerone phosphate <=> Methylglyoxal + Orthophosphate (R01016, EC 4.2.3.3). Catalysed by methylglyoxal synthase: ETEC_1033.
  D-Ribose 5-phosphate <=> 5-Phospho-alpha-D-ribose 1-diphosphate. ATP + D-Ribose 5-phosphate <=> AMP + 5-Phospho-alpha-D-ribose 1-diphosphate (R01049, EC 2.7.6.1). Catalysed by ribose-phosphate pyrophosphokinase: ETEC_1311.
  L-Serine <=> O-Acetyl-L-serine. L-Serine + Acetyl-CoA <=> O-Acetyl-L-serine + CoA (R00586, EC 2.3.1.30). Catalysed by serine O-acetyltransferase: ETEC_3850, ETEC_4728.
  Hydrogen sulfide + O-Acetyl-L-serine <=> Acetate + L-Cysteine. O-Acetyl-L-serine + Hydrogen sulfide <=> L-Cysteine + Acetate (R00897, EC 2.5.1.47). Catalysed by cysteine synthase: ETEC_2527.
  L-Serine <=> 5,10-Methylenetetrahydromethanopterin. L-Serine + 5,6,7,8-Tetrahydromethanopterin <=> 5,10-Methylenetetrahydromethanopterin + Glycine + H2O (R09099, EC 2.1.2.1). Catalysed by glycine hydroxymethyltransferase: ETEC_2708.
  2-Phospho-D-glycerate <=> 3-Phospho-D-glycerate (R01518, EC 5.4.2.11, 5.4.2.12). Catalysed by 2,3-bisphosphoglycerate-dependent phosphoglycerate mutase: ETEC_0759; 2,3-bisphosphoglycerate-independent phosphoglycerate mutase: ETEC_3855; 2,3-bisphosphoglycerate-dependent phosphoglycerate mutase: ETEC_4750.
  alpha-D-Glucose 6-phosphate <=> beta-D-Fructose 6-phosphate (R02740, EC 5.3.1.9). Catalysed by glucose-6-phosphate isomerase: ETEC_4280.
  4-Hydroxybenzoate <=> Phenol. 4-Hydroxybenzoate <=> Phenol + CO2 (R01238, EC 4.1.1.61). Catalysed by flavin prenyltransferase: ETEC_2447.
  Formate <=> CO2. Formate + NAD+ <=> H+ + CO2 + NADH (R00519, EC 1.17.1.9). Catalysed by formate dehydrogenase major subunit: ETEC_4164; formate dehydrogenase iron-sulfur subunit: ETEC_4163; formate dehydrogenase subunit gamma: ETEC_4162.
  S-(Hydroxymethyl)glutathione <=> S-Formylglutathione. S-(Hydroxymethyl)glutathione + NAD+ <=> S-Formylglutathione + NADH + H+ (R06983, EC 1.1.1.284). Catalysed by S-(hydroxymethyl)glutathione dehydrogenase / alcohol dehydrogenase: ETEC_0412.
  S-Formylglutathione <=> Formate. S-Formylglutathione + H2O <=> Formate + Glutathione (R00527, EC 3.1.2.12). Catalysed by S-formylglutathione hydrolase: ETEC_0411, ETEC_2289.
  D-Gluconic acid <=> 6-Phospho-D-gluconate. ATP + D-Gluconic acid <=> ADP + 6-Phospho-D-gluconate (R01737, EC 2.7.1.12). Catalysed by gluconokinase: ETEC_3685.
  D-Gluconic acid <=> 2-Keto-D-gluconic acid. D-Gluconic acid + NADP+ <=> 2-Keto-D-gluconic acid + NADPH + H+ (R01739, EC 1.1.1.215). Catalysed by glyoxylate/hydroxypyruvate/2-ketogluconate reductase: ETEC_3797.
  2-Dehydro-3-deoxy-D-gluconate <=> (4S)-4,6-Dihydroxy-2,5-dioxohexanoate. 2-Dehydro-3-deoxy-D-gluconate + NAD+ <=> (4S)-4,6-Dihydroxy-2,5-dioxohexanoate + NADH + H+ (R01542, EC 1.1.1.127). Catalysed by 2-dehydro-3-deoxy-D-gluconate 5-dehydrogenase: ETEC_3029.
  L-Aspartate 4-semialdehyde <=> (2S,4S)-4-Hydroxy-2,3,4,5-tetrahydrodipicolinate. L-Aspartate 4-semialdehyde + Pyruvate <=> (2S,4S)-4-Hydroxy-2,3,4,5-tetrahydrodipicolinate + H2O (R10147, EC 4.3.3.7). Catalysed by 4-hydroxy-tetrahydrodipicolinate synthase: ETEC_2583.
  3-Hydroxypimeloyl-CoA <=> 3-Oxopimeloyl-CoA. 3-Hydroxypimeloyl-CoA + NAD+ <=> 3-Oxopimeloyl-CoA + NADH + H+ (R05305, EC 1.1.1.35). Catalysed by 3-hydroxyacyl-CoA dehydrogenase / enoyl-CoA hydratase / 3-hydroxybutyryl-CoA epimerase: ETEC_2476; 3-hydroxyacyl-CoA dehydrogenase / enoyl-CoA hydratase / 3-hydroxybutyryl-CoA epimerase / enoyl-CoA isomerase: ETEC_4121.
  3-Oxopimeloyl-CoA <=> Glutaryl-CoA. 3-Oxopimeloyl-CoA + CoA <=> Glutaryl-CoA + Acetyl-CoA (R05586, EC 2.3.1.16). Catalysed by acetyl-CoA acyltransferase: ETEC_2477, ETEC_4120.
  Xanthine <=> Urate. Xanthine + NAD+ + H2O <=> Urate + NADH + H+ (R02103, EC 1.17.1.4). Catalysed by xanthine dehydrogenase molybdenum-binding subunit: ETEC_3060; xanthine dehydrogenase YagR molybdenum-binding subunit: ETEC_0341; xanthine dehydrogenase YagS FAD-binding subunit: ETEC_0342; xanthine dehydrogenase FAD-binding subunit: ETEC_3061; xanthine dehydrogenase iron-sulfur-binding subunit: ETEC_3062; xanthine dehydrogenase YagT iron-sulfur-binding subunit: ETEC_0343.
  5-Hydroxyisourate <=> 5-Hydroxy-2-oxo-4-ureido-2,5-dihydro-1H-imidazole-5-carboxylate. 5-Hydroxyisourate + H2O <=> 5-Hydroxy-2-oxo-4-ureido-2,5-dihydro-1H-imidazole-5-carboxylate (R06601, EC 3.5.2.17). Catalysed by 5-hydroxyisourate hydrolase: ETEC_2070.
  (S)-Allantoin <=> Allantoate. (S)-Allantoin + H2O <=> Allantoate (R02425, EC 3.5.2.5). Catalysed by allantoinase: ETEC_0564.
  Ammonia <=> L-Glutamine. ATP + L-Glutamate + Ammonia <=> ADP + Orthophosphate + L-Glutamine (R00253, EC 6.3.1.2). Catalysed by glutamine synthetase: ETEC_4139.
  (S)-Ureidoglycolate <=> Oxalureate. (S)-Ureidoglycolate + NAD+ <=> Oxalureate + NADH + H+ (R02935, EC 1.1.1.350). Catalysed by ureidoglycolate dehydrogenase (NAD+): ETEC_0569.
  (S)-Ureidoglycolate <=> Oxalureate. (S)-Ureidoglycolate + NADP+ <=> Oxalureate + NADPH + H+ (R02936, EC 1.1.1.154). Catalysed by ureidoglycolate dehydrogenase (NAD+): ETEC_0569.
  Allantoate <=> (S)-Ureidoglycine. Allantoate + H2O <=> (S)-Ureidoglycine + Ammonia + CO2 (R02423, EC 3.5.3.9). Catalysed by allantoate deiminase: ETEC_0568.
  (S)-Ureidoglycine <=> (S)-Ureidoglycolate. (S)-Ureidoglycine + H2O <=> (S)-Ureidoglycolate + Ammonia (R05554, EC 3.5.3.26). Catalysed by (S)-ureidoglycine aminohydrolase: ETEC_0567.
  Dimethyl sulfide <=> Dimethyl sulfoxide. Dimethyl sulfide + Menaquinone + H2O <=> Dimethyl sulfoxide + Menaquinol (R09501, EC 1.8.5.3). Catalysed by anaerobic dimethyl sulfoxide reductase subunit A: ETEC_0962; anaerobic dimethyl sulfoxide reductase subunit B: ETEC_0963; anaerobic dimethyl sulfoxide reductase subunit C: ETEC_0964.
  3'-Phosphoadenylyl sulfate <=> Adenylyl sulfate. 3'-Phosphoadenylyl sulfate + H2O <=> Adenylyl sulfate + Orthophosphate (R00508, EC 3.1.3.7). Catalysed by 3'(2'), 5'-bisphosphate nucleotidase: ETEC_4567.
  O-Succinyl-L-homoserine + Hydrogen sulfide <=> L-Homocysteine + Succinate (R01288, EC 2.5.1.48). Catalysed by cystathionine gamma-synthase: ETEC_4208.
  Thiosulfate <=> Sulfite. Thiosulfate + Cyanide ion <=> Sulfite + Thiocyanate (R01931, EC 2.8.1.1). Catalysed by thiosulfate/3-mercaptopyruvate sulfurtransferase: ETEC_2678; thiosulfate sulfurtransferase: ETEC_3674; thiosulfate sulfurtransferase: ETEC_1412.
  Thiosulfate <=> Hydrogen sulfide. Thiosulfate + Menaquinol <=> Sulfite + Hydrogen sulfide + Menaquinone (R10149, EC 1.8.5.5). Catalysed by thiosulfate reductase cytochrome b subunit: ETEC_1703.
  Carbamoyl phosphate <=> Ammonia + CO2. ATP + Ammonia + HCO3- <=> ADP + Carbamoyl phosphate + H2O (R00150, EC 2.7.2.2). Catalysed by carbamate kinase: ETEC_0380, ETEC_0573, ETEC_3068.
  D-Glucose 1-phosphate <=> UDP-glucose. UTP + D-Glucose 1-phosphate <=> Diphosphate + UDP-glucose (R00289, EC 2.7.7.9). Catalysed by UTP--glucose-1-phosphate uridylyltransferase: ETEC_1340, ETEC_2185.
  UDP-glucose <=> UDP-glucuronate. UDP-glucose + H2O + 2 NAD+ <=> UDP-glucuronate + 2 NADH + 2 H+ (R00286, EC 1.1.1.22). Catalysed by UDPglucose 6-dehydrogenase: ETEC_2172.
  O-Phospho-L-serine <=> L-Serine. O-Phospho-L-serine + H2O <=> L-Serine + Orthophosphate (R00582, EC 3.1.3.3). Catalysed by phosphoserine phosphatase: ETEC_4743.
  (R)-Lactate <=> Pyruvate. (R)-Lactate + NAD+ <=> Pyruvate + NADH + H+ (R00704, EC 1.1.1.28). Catalysed by D-lactate dehydrogenase (quinone): ETEC_2269; D-lactate dehydrogenase: ETEC_1455.
  Ethanol <=> Acetaldehyde. Ethanol + NADP+ <=> Acetaldehyde + NADPH + H+ (R00746, EC 1.1.1.2). Catalysed by alcohol/geraniol dehydrogenase (NADP+): ETEC_4610; alcohol dehydrogenase (NADP+): ETEC_0382.
  Ethanol <=> Acetaldehyde. Ethanol + NAD+ <=> Acetaldehyde + NADH + H+ (R00754, EC 1.1.1.1). Catalysed by S-(hydroxymethyl)glutathione dehydrogenase / alcohol dehydrogenase: ETEC_0412; alcohol dehydrogenase: ETEC_2557; acetaldehyde dehydrogenase / alcohol dehydrogenase: ETEC_1343; alcohol dehydrogenase, propanol-preferring: ETEC_1548; alcohol dehydrogenase: ETEC_3833.
  D-Fructose 1-phosphate <=> Glycerone phosphate. D-Fructose 1-phosphate <=> Glycerone phosphate + D-Glyceraldehyde (R02568, EC 4.1.2.13). Catalysed by fructose-bisphosphate aldolase, class II: ETEC_3117; fructose-bisphosphate aldolase, class I: ETEC_2236.
  D-Glucose 1-phosphate <=> alpha-D-Glucose. D-Glucose 1-phosphate + H2O <=> alpha-D-Glucose + Orthophosphate (R00947, EC 3.1.3.10). Catalysed by glucose-1-phosphatase: ETEC_1071; glucose-1-phosphatase: ETEC_4155.
  alpha-D-Glucose <=> beta-D-Glucose (R01602, EC 5.1.3.3). Catalysed by aldose 1-epimerase: ETEC_0760, ETEC_4149.
  beta-D-Glucose <=> beta-D-Glucose 6-phosphate. ATP + beta-D-Glucose <=> ADP + beta-D-Glucose 6-phosphate (R01600, EC 2.7.1.2). Catalysed by glucokinase: ETEC_2507.
  alpha-D-Glucose <=> alpha-D-Glucose 6-phosphate. ATP + alpha-D-Glucose <=> ADP + alpha-D-Glucose 6-phosphate (R01786, EC 2.7.1.2). Catalysed by glucokinase: ETEC_2507.
  D-Glucose 1-phosphate <=> alpha-D-Glucose 6-phosphate (R00959, EC 5.4.2.2). Catalysed by phosphoglucomutase: ETEC_0705.
  Butanal <=> Butanoyl-CoA. Butanal + CoA + NAD+ <=> Butanoyl-CoA + NADH + H+ (R01172, EC 1.2.1.10). Catalysed by acetaldehyde dehydrogenase / alcohol dehydrogenase: ETEC_1343; acetaldehyde dehydrogenase: ETEC_0407.
  Benzoyl phosphate <=> Benzoate. Benzoyl phosphate + H2O <=> Benzoate + Orthophosphate (R01421, EC 3.6.1.7). Catalysed by acylphosphatase: ETEC_1038.
  D-Glucuronate <=> D-Fructuronate (R01482, EC 5.3.1.12). Catalysed by glucuronate isomerase: ETEC_3362.
  Pyridoxine <=> Pyridoxal. Pyridoxine + NADP+ <=> Pyridoxal + NADPH + H+ (R01708, EC 1.1.1.65). Catalysed by pyridoxine 4-dehydrogenase: ETEC_1478.
  Pyridoxamine <=> Pyridoxal. Pyridoxamine + H2O + Oxygen <=> Pyridoxal + Ammonia + Hydrogen peroxide (R01710, EC 1.4.3.5). Catalysed by pyridoxamine 5'-phosphate oxidase: ETEC_1673.
  Pyridoxine <=> Pyridoxal. Pyridoxine + Oxygen <=> Pyridoxal + Hydrogen peroxide (R01711, EC 1.4.3.5). Catalysed by pyridoxamine 5'-phosphate oxidase: ETEC_1673.
  L-Homoserine <=> O-Phospho-L-homoserine. ATP + L-Homoserine <=> ADP + O-Phospho-L-homoserine (R01771, EC 2.7.1.39). Catalysed by homoserine kinase: ETEC_0003.
  O-Phospho-L-homoserine <=> L-Threonine. O-Phospho-L-homoserine + H2O <=> L-Threonine + Orthophosphate (R01466, EC 4.2.3.1). Catalysed by threonine synthase: ETEC_0004.
  L-Threonine <=> Glycine. L-Threonine <=> Glycine + Acetaldehyde (R00751, EC 4.1.2.48). Catalysed by threonine aldolase: ETEC_0937.
  L-Homoserine <=> L-Aspartate 4-semialdehyde. L-Homoserine + NAD+ <=> L-Aspartate 4-semialdehyde + NADH + H+ (R01773, EC 1.1.1.3). Catalysed by bifunctional aspartokinase / homoserine dehydrogenase 1: ETEC_0002; bifunctional aspartokinase / homoserine dehydrogenase 2: ETEC_4209.
  L-Homoserine <=> L-Aspartate 4-semialdehyde. L-Homoserine + NADP+ <=> L-Aspartate 4-semialdehyde + NADPH + H+ (R01775, EC 1.1.1.3). Catalysed by bifunctional aspartokinase / homoserine dehydrogenase 1: ETEC_0002; bifunctional aspartokinase / homoserine dehydrogenase 2: ETEC_4209.
  L-Homoserine <=> O-Succinyl-L-homoserine. Succinyl-CoA + L-Homoserine <=> CoA + O-Succinyl-L-homoserine (R01777, EC 2.3.1.46). Catalysed by homoserine O-succinyltransferase/O-acetyltransferase: ETEC_4268.
  Pectin <=> Pectate. Pectin + n H2O <=> n Methanol + Pectate (R02362, EC 3.1.1.11). Catalysed by pectinesterase: ETEC_0779.
  L-Rhamnose <=> L-Rhamnulose (R02437, EC 5.3.1.14). Catalysed by L-rhamnose isomerase: ETEC_4173.
  L-Rhamnulose <=> L-Rhamnulose 1-phosphate. ATP + L-Rhamnulose <=> ADP + L-Rhamnulose 1-phosphate (R03014, EC 2.7.1.5). Catalysed by rhamnulokinase: ETEC_4174.
  L-Rhamnulose 1-phosphate <=> (S)-Lactaldehyde + Glycerone phosphate. L-Rhamnulose 1-phosphate <=> Glycerone phosphate + (S)-Lactaldehyde (R02263, EC 4.1.2.19). Catalysed by rhamnulose-1-phosphate aldolase: ETEC_4172.
  (S)-Lactaldehyde <=> (S)-Lactate. (S)-Lactaldehyde + NAD+ + H2O <=> (S)-Lactate + NADH + H+ (R01446, EC 1.2.1.22). Catalysed by lactaldehyde dehydrogenase / glycolaldehyde dehydrogenase: ETEC_1487.
  L-Rhamnonate <=> 2-Dehydro-3-deoxy-L-rhamnonate. L-Rhamnonate <=> 2-Dehydro-3-deoxy-L-rhamnonate + H2O (R03774, EC 4.2.1.90). Catalysed by L-rhamnonate dehydratase: ETEC_2381.
  2-Dehydro-3-deoxy-L-rhamnonate <=> (S)-Lactaldehyde. 2-Dehydro-3-deoxy-L-rhamnonate <=> (S)-Lactaldehyde + Pyruvate (R02261, EC 4.1.2.53). Catalysed by 2-dehydro-3-deoxy-L-rhamnonate aldolase: ETEC_2379.
  D-Mannonate <=> D-Fructuronate. D-Mannonate + NAD+ <=> D-Fructuronate + NADH + H+ (R02454, EC 1.1.1.57). Catalysed by fructuronate reductase: ETEC_1612, ETEC_4635.
  Trimethylamine N-oxide <=> Trimethylamine. Trimethylamine + 2 Ferricytochrome c + H2O <=> Trimethylamine N-oxide + 2 Ferrocytochrome c + 2 H+ (R02560, EC 1.7.2.3). Catalysed by trimethylamine-N-oxide reductase (cytochrome c): ETEC_1066.
  N-Succinyl-LL-2,6-diaminoheptanedioate <=> LL-2,6-Diaminoheptanedioate. N-Succinyl-LL-2,6-diaminoheptanedioate + H2O <=> Succinate + LL-2,6-Diaminoheptanedioate (R02734, EC 3.5.1.18). Catalysed by succinyl-diaminopimelate desuccinylase: ETEC_2576.
  LL-2,6-Diaminoheptanedioate <=> meso-2,6-Diaminoheptanedioate (R02735, EC 5.1.1.7). Catalysed by diaminopimelate epimerase: ETEC_4088.
  meso-2,6-Diaminoheptanedioate <=> L-Lysine. meso-2,6-Diaminoheptanedioate <=> L-Lysine + CO2 (R00451, EC 4.1.1.20). Catalysed by diaminopimelate decarboxylase: ETEC_3025.
  Oxamate + Carbamoyl phosphate <=> Oxalureate. Carbamoyl phosphate + Oxamate <=> Orthophosphate + Oxalureate (R02937, EC 2.1.3.5). Catalysed by oxamate carbamoyltransferase subunit AllF: ETEC_0570.
  L-Fucose <=> L-Fuculose (R03163, EC 5.3.1.25, 5.3.1.3). Catalysed by L-fucose/D-arabinose isomerase: ETEC_2992.
  L-Fuculose <=> L-Fuculose 1-phosphate. ATP + L-Fuculose <=> ADP + L-Fuculose 1-phosphate (R03241, EC 2.7.1.51). Catalysed by L-fuculokinase: ETEC_2993.
  L-Fuculose 1-phosphate <=> (S)-Lactaldehyde + Glycerone phosphate. L-Fuculose 1-phosphate <=> Glycerone phosphate + (S)-Lactaldehyde (R02262, EC 4.1.2.17). Catalysed by L-fuculose-phosphate aldolase: ETEC_2990.
  D-Fructose <=> D-Fructose 1-phosphate. Protein N(pi)-phospho-L-histidine + D-Fructose <=> Protein histidine + D-Fructose 1-phosphate (R03232, EC 2.7.1.202). Catalysed by fructose PTS system EIIA component: fruB (ETEC_2304); fructose PTS system EIIBC or EIIC component: ETEC_2302.
  D-Allose <=> D-Allose 6-phosphate. ATP + D-Allose <=> ADP + D-Allose 6-phosphate (R03576, EC 2.7.1.55). Catalysed by allose kinase: ETEC_4394.
  D-Allose 6-phosphate <=> D-Allulose 6-phosphate (R09030, EC 5.3.1.6). Catalysed by ribose 5-phosphate isomerase B: ETEC_4400.
  D-Allulose 6-phosphate <=> D-Fructose 6-phosphate (R09031, EC 5.1.3.-). Catalysed by D-allulose-6-phosphate 3-epimerase: ETEC_4395.
  Geraniol <=> Geranial. Geraniol + NADP+ <=> Geranial + NADPH + H+ (R03581, EC 1.1.1.183). Catalysed by alcohol/geraniol dehydrogenase (NADP+): ETEC_4610.
  7-Methyl-3-oxo-6-octenoyl-CoA <=> 5-Methylhex-4-enoyl-CoA + Acetyl-CoA. 7-Methyl-3-oxo-6-octenoyl-CoA + CoA <=> 5-Methylhex-4-enoyl-CoA + Acetyl-CoA (R08091, EC 2.3.1.16). Catalysed by acetyl-CoA acyltransferase: ETEC_2477, ETEC_4120.
  (2E)-5-Methylhexa-2,4-dienoyl-CoA <=> 3-Hydroxy-5-methylhex-4-enoyl-CoA. (2E)-5-Methylhexa-2,4-dienoyl-CoA + H2O <=> 3-Hydroxy-5-methylhex-4-enoyl-CoA (R08093, EC 4.2.1.17). Catalysed by enoyl-CoA hydratase: ETEC_1468; 3-hydroxyacyl-CoA dehydrogenase / enoyl-CoA hydratase / 3-hydroxybutyryl-CoA epimerase: ETEC_2476; 3-hydroxyacyl-CoA dehydrogenase / enoyl-CoA hydratase / 3-hydroxybutyryl-CoA epimerase / enoyl-CoA isomerase: ETEC_4121.
  3-Hydroxy-5-methylhex-4-enoyl-CoA <=> 5-Methyl-3-oxo-4-hexenoyl-CoA. 3-Hydroxy-5-methylhex-4-enoyl-CoA + NAD+ <=> 5-Methyl-3-oxo-4-hexenoyl-CoA + NADH + H+ (R08094, EC 1.1.1.35). Catalysed by 3-hydroxyacyl-CoA dehydrogenase / enoyl-CoA hydratase / 3-hydroxybutyryl-CoA epimerase: ETEC_2476; 3-hydroxyacyl-CoA dehydrogenase / enoyl-CoA hydratase / 3-hydroxybutyryl-CoA epimerase / enoyl-CoA isomerase: ETEC_4121.
  5-Methyl-3-oxo-4-hexenoyl-CoA <=> 3-Methylcrotonyl-CoA. 5-Methyl-3-oxo-4-hexenoyl-CoA + CoA <=> 3-Methylcrotonyl-CoA + Acetyl-CoA (R08095, EC 2.3.1.16). Catalysed by acetyl-CoA acyltransferase: ETEC_2477, ETEC_4120.
  O-Phospho-L-serine <=> 3-Phosphonooxypyruvate. O-Phospho-L-serine + 2-Oxoglutarate <=> 3-Phosphonooxypyruvate + L-Glutamate (R04173, EC 2.6.1.52). Catalysed by phosphoserine aminotransferase: ETEC_0975.
  2,3,4,5-Tetrahydrodipicolinate <=> (2S,4S)-4-Hydroxy-2,3,4,5-tetrahydrodipicolinate. 2,3,4,5-Tetrahydrodipicolinate + NAD+ + H2O <=> (2S,4S)-4-Hydroxy-2,3,4,5-tetrahydrodipicolinate + NADH + H+ (R04198, EC 1.17.1.8). Catalysed by 4-hydroxy-tetrahydrodipicolinate reductase: ETEC_0031.
  2,3,4,5-Tetrahydrodipicolinate <=> (2S,4S)-4-Hydroxy-2,3,4,5-tetrahydrodipicolinate. 2,3,4,5-Tetrahydrodipicolinate + NADP+ + H2O <=> (2S,4S)-4-Hydroxy-2,3,4,5-tetrahydrodipicolinate + NADPH + H+ (R04199, EC 1.17.1.8). Catalysed by 4-hydroxy-tetrahydrodipicolinate reductase: ETEC_0031.
  Protoanemonin <=> cis-Acetylacrylate. Protoanemonin + H2O <=> cis-Acetylacrylate (R05510, EC 3.1.1.45). Catalysed by carboxymethylenebutenolidase: ETEC_4107.
  2,3,4,5-Tetrahydrodipicolinate <=> N-Succinyl-2-L-amino-6-oxoheptanedioate. Succinyl-CoA + 2,3,4,5-Tetrahydrodipicolinate + H2O <=> CoA + N-Succinyl-2-L-amino-6-oxoheptanedioate (R04365, EC 2.3.1.117). Catalysed by 2,3,4,5-tetrahydropyridine-2,6-dicarboxylate N-succinyltransferase: ETEC_0161.
  N-Succinyl-LL-2,6-diaminoheptanedioate <=> N-Succinyl-2-L-amino-6-oxoheptanedioate. N-Succinyl-LL-2,6-diaminoheptanedioate + 2-Oxoglutarate <=> N-Succinyl-2-L-amino-6-oxoheptanedioate + L-Glutamate (R04475, EC 2.6.1.17). Catalysed by acetylornithine/N-succinyldiaminopimelate aminotransferase: ETEC_3610.
  cis-4-Carboxymethylenebut-2-en-4-olide <=> 2-Maleylacetate. cis-4-Carboxymethylenebut-2-en-4-olide + H2O <=> 2-Maleylacetate (R03893, EC 3.1.1.45). Catalysed by carboxymethylenebutenolidase: ETEC_4107.
  trans-3-Chloro-2-propene-1-ol <=> trans-3-Chloroallyl aldehyde. trans-3-Chloro-2-propene-1-ol + NAD+ <=> trans-3-Chloroallyl aldehyde + NADH + H+ (R05233, EC 1.1.1.1). Catalysed by S-(hydroxymethyl)glutathione dehydrogenase / alcohol dehydrogenase: ETEC_0412; acetaldehyde dehydrogenase / alcohol dehydrogenase: ETEC_1343; alcohol dehydrogenase, propanol-preferring: ETEC_1548; alcohol dehydrogenase: ETEC_3833.
  cis-3-Chloro-2-propene-1-ol <=> cis-3-Chloroallyl aldehyde. cis-3-Chloro-2-propene-1-ol + NAD+ <=> cis-3-Chloroallyl aldehyde + NADH + H+ (R05234, EC 1.1.1.1). Catalysed by S-(hydroxymethyl)glutathione dehydrogenase / alcohol dehydrogenase: ETEC_0412; acetaldehyde dehydrogenase / alcohol dehydrogenase: ETEC_1343; alcohol dehydrogenase, propanol-preferring: ETEC_1548; alcohol dehydrogenase: ETEC_3833.
  Phenylacetaldehyde <=> Phenylacetic acid. Phenylacetaldehyde + NAD+ + H2O <=> Phenylacetic acid + NADH + H+ (R02536, EC 1.2.1.39). Catalysed by phenylacetaldehyde dehydrogenase: ETEC_1460.
  Benzoylacetyl-CoA <=> Benzoyl-CoA. Benzoylacetyl-CoA + CoA <=> Benzoyl-CoA + Acetyl-CoA (R05506, EC 2.3.1.16). Catalysed by acetyl-CoA acyltransferase: ETEC_2477, ETEC_4120.
  3-(2,3-Dihydroxyphenyl)propanoate <=> 2-Hydroxy-6-oxonona-2,4-diene-1,9-dioate. 3-(2,3-Dihydroxyphenyl)propanoate + Oxygen <=> 2-Hydroxy-6-oxonona-2,4-diene-1,9-dioate (R04376, EC 1.13.11.16). Catalysed by 2,3-dihydroxyphenylpropionate 1,2-dioxygenase: ETEC_0404.
  3-(3-Hydroxyphenyl)propanoic acid <=> 3-(2,3-Dihydroxyphenyl)propanoate. 3-(3-Hydroxyphenyl)propanoic acid + Oxygen + NADH + H+ <=> 3-(2,3-Dihydroxyphenyl)propanoate + H2O + NAD+ (R06786, EC 1.14.13.127). Catalysed by 3-(3-hydroxy-phenyl)propionate hydroxylase: ETEC_0403.
  Phenylpropanoate <=> cis-3-(Carboxy-ethyl)-3,5-cyclo-hexadiene-1,2-diol. Phenylpropanoate + Oxygen + NADH + H+ <=> cis-3-(Carboxy-ethyl)-3,5-cyclo-hexadiene-1,2-diol + NAD+ (R06782, EC 1.14.12.19). Catalysed by 3-phenylpropionate/trans-cinnamate dioxygenase ferredoxin reductase component: ETEC_2699; 3-phenylpropionate/trans-cinnamate dioxygenase subunit alpha: ETEC_2695; 3-phenylpropionate/trans-cinnamate dioxygenase subunit beta: ETEC_2696; 3-phenylpropionate/trans-cinnamate dioxygenase ferredoxin component: ETEC_2697.
  cis-3-(Carboxy-ethyl)-3,5-cyclo-hexadiene-1,2-diol <=> 3-(2,3-Dihydroxyphenyl)propanoate. cis-3-(Carboxy-ethyl)-3,5-cyclo-hexadiene-1,2-diol + NAD+ <=> 3-(2,3-Dihydroxyphenyl)propanoate + NADH + H+ (R06784, EC 1.3.1.87). Catalysed by 2,3-dihydroxy-2,3-dihydrophenylpropionate dehydrogenase: ETEC_2698.
  Lactoyl-CoA <=> (S)-Lactate. Lactoyl-CoA + Acetate <=> (S)-Lactate + Acetyl-CoA (R05508, EC 2.8.3.1). Catalysed by propionate CoA-transferase: ETEC_4554.
  cis-2-Chloro-4-carboxymethylenebut-2-en-1,4-olide <=> 2-Chloromaleylacetate. cis-2-Chloro-4-carboxymethylenebut-2-en-1,4-olide + H2O <=> 2-Chloromaleylacetate (R05511, EC 3.1.1.45). Catalysed by carboxymethylenebutenolidase: ETEC_4107.
  trans-4-Carboxymethylenebut-2-en-4-olide <=> 2-Maleylacetate. trans-4-Carboxymethylenebut-2-en-4-olide + H2O <=> 2-Maleylacetate (R06838, EC 3.1.1.45). Catalysed by carboxymethylenebutenolidase: ETEC_4107.
  D-Mannonate <=> 2-Dehydro-3-deoxy-D-gluconate. D-Mannonate <=> 2-Dehydro-3-deoxy-D-gluconate + H2O (R05606, EC 4.2.1.8). Catalysed by mannonate dehydratase: ETEC_4634; mannonate dehydratase: ETEC_1615.
  2,5-Dichloro-carboxymethylenebut-2-en-4-olide <=> 2,5-Dichloro-4-oxohex-2-enedioate. 2,5-Dichloro-carboxymethylenebut-2-en-4-olide + H2O <=> 2,5-Dichloro-4-oxohex-2-enedioate (R06835, EC 3.1.1.45). Catalysed by carboxymethylenebutenolidase: ETEC_4107.
  1-Hydroxymethylnaphthalene <=> 1-Naphthaldehyde. 1-Hydroxymethylnaphthalene + NAD+ <=> 1-Naphthaldehyde + NADH + H+ (R06917, EC 1.1.1.1). Catalysed by S-(hydroxymethyl)glutathione dehydrogenase / alcohol dehydrogenase: ETEC_0412; acetaldehyde dehydrogenase / alcohol dehydrogenase: ETEC_1343; alcohol dehydrogenase, propanol-preferring: ETEC_1548; alcohol dehydrogenase: ETEC_3833.
  (2-Naphthyl)methanol <=> 2-Naphthaldehyde. (2-Naphthyl)methanol + NAD+ <=> 2-Naphthaldehyde + NADH + H+ (R06927, EC 1.1.1.1). Catalysed by S-(hydroxymethyl)glutathione dehydrogenase / alcohol dehydrogenase: ETEC_0412; acetaldehyde dehydrogenase / alcohol dehydrogenase: ETEC_1343; alcohol dehydrogenase, propanol-preferring: ETEC_1548; alcohol dehydrogenase: ETEC_3833.
  3-Hydroxy-5-oxohexanoate <=> 3-Hydroxy-5-oxohexanoyl-CoA. 3-Hydroxy-5-oxohexanoate + Acetyl-CoA <=> 3-Hydroxy-5-oxohexanoyl-CoA + Acetate (R07832, EC 2.8.3.8). Catalysed by acetate CoA/acetoacetate CoA-transferase alpha subunit: ETEC_2355; acetate CoA/acetoacetate CoA-transferase beta subunit: ETEC_2356; acetate CoA-transferase: ETEC_1727.
  Trinitrotoluene <=> 4-Hydroxylamino-2,6-dinitrotoluene. Trinitrotoluene + 2 NADPH + 2 H+ <=> 4-Hydroxylamino-2,6-dinitrotoluene + 2 NADP+ + H2O (R08014, EC 1.-.-.-). Catalysed by nitroreductase: ETEC_0918; nitroreductase / dihydropteridine reductase: ETEC_0606; N-ethylmaleimide reductase: ETEC_1685.
  2,4-Diamino-6-nitrotoluene <=> 2,4-Diamino-6-hydroxylaminotoluene (R08034, EC 1.12.99.6). Catalysed by hydrogenase large subunit: ETEC_1042, ETEC_3268; hydrogenase small subunit: ETEC_1041, ETEC_3271.
  Trinitrotoluene <=> 4-Hydroxylamino-2,6-dinitrotoluene. Trinitrotoluene + 2 NADH + 2 H+ <=> 4-Hydroxylamino-2,6-dinitrotoluene + 2 NAD+ + H2O (R08017, EC 1.-.-.-). Catalysed by nitroreductase: ETEC_0918; nitroreductase / dihydropteridine reductase: ETEC_0606; N-ethylmaleimide reductase: ETEC_1685.
  Trinitrotoluene <=> 2-Hydroxylamino-4,6-dinitrotoluene. Trinitrotoluene + 2 NADH + 2 H+ <=> 2-Hydroxylamino-4,6-dinitrotoluene + 2 NAD+ + H2O (R08042, EC 1.-.-.-). Catalysed by nitroreductase: ETEC_0918; nitroreductase / dihydropteridine reductase: ETEC_0606; N-ethylmaleimide reductase: ETEC_1685.
  Nerol <=> cis-Citral. Nerol + NADP+ <=> cis-Citral + NADPH + H+ (R08083, EC 1.1.1.183). Catalysed by alcohol/geraniol dehydrogenase (NADP+): ETEC_4610.
  5-Fluoromuconolactone <=> 2-Maleylacetate. 5-Fluoromuconolactone + H2O <=> 2-Maleylacetate + Hydrofluoric acid (R08120, EC 3.1.1.45). Catalysed by carboxymethylenebutenolidase: ETEC_4107.
  4-Fluoromuconolactone <=> 2-Maleylacetate. 4-Fluoromuconolactone + H2O <=> 2-Maleylacetate + Hydrofluoric acid (R08121, EC 3.1.1.45). Catalysed by carboxymethylenebutenolidase: ETEC_4107.
  2,3,5-Trichlorodienelactone <=> 2,3,5-Trichloromaleylacetate. 2,3,5-Trichlorodienelactone + H2O <=> 2,3,5-Trichloromaleylacetate (R09136, EC 3.1.1.45). Catalysed by carboxymethylenebutenolidase: ETEC_4107.
  3-Chloro-2-methyldienelactone <=> 3-Chloro-2-methylmaleylacetate. 3-Chloro-2-methyldienelactone + H2O <=> 3-Chloro-2-methylmaleylacetate (R09220, EC 3.1.1.45). Catalysed by carboxymethylenebutenolidase: ETEC_4107.
  2-Chloro-5-methyl-cis-dienelactone <=> 2-Chloro-5-methylmaleylacetate. 2-Chloro-5-methyl-cis-dienelactone + H2O <=> 2-Chloro-5-methylmaleylacetate (R09222, EC 3.1.1.45). Catalysed by carboxymethylenebutenolidase: ETEC_4107.
  (R)-Lactate <=> Methylglyoxal. (R)-Lactate <=> Methylglyoxal + H2O (R09796, EC 4.2.1.130). Catalysed by D-lactate dehydratase / protein deglycase: ETEC_2067.
  Methanesulfonic acid <=> Sulfite. Methanesulfonic acid + Reduced FMN + Oxygen <=> FMN + Sulfite + H2O + Formaldehyde (R10206, EC 1.14.14.34, 1.14.14.5). Catalysed by FMN reductase: ETEC_1005; alkanesulfonate monooxygenase: ETEC_1003.
  3,24-Dioxocholest-4-en-26-oyl-CoA <=> 3-Oxochol-4-en-24-oyl-CoA. 3,24-Dioxocholest-4-en-26-oyl-CoA + CoA <=> 3-Oxochol-4-en-24-oyl-CoA + Propanoyl-CoA (R13467, EC 2.3.1.16). Catalysed by acetyl-CoA acyltransferase: ETEC_2477, ETEC_4120.
  3,22-Dioxochol-4-en-24-oyl-CoA <=> 3-Oxopregnene-20-carboxyl-CoA. 3,22-Dioxochol-4-en-24-oyl-CoA + CoA <=> 3-Oxopregnene-20-carboxyl-CoA + Acetyl-CoA (R13471, EC 2.3.1.16). Catalysed by acetyl-CoA acyltransferase: ETEC_2477, ETEC_4120.
  3-[(3aS,4S,5R,7aS)-5-Hydroxy-7a-methyl-1-oxooctahydro-1H-inden-4-yl]-3-oxopropanoyl-CoA <=> (3aS,4S,5R,7aS)-5-Hydroxy-7a-methyl-1-oxooctahydro-1H-indene-4-carboxyl-CoA + Acetyl-CoA. 3-[(3aS,4S,5R,7aS)-5-Hydroxy-7a-methyl-1-oxooctahydro-1H-inden-4-yl]-3-oxopropanoyl-CoA + CoA <=> (3aS,4S,5R,7aS)-5-Hydroxy-7a-methyl-1-oxooctahydro-1H-indene-4-carboxyl-CoA + Acetyl-CoA (R13479, EC 2.3.1.16). Catalysed by acetyl-CoA acyltransferase: ETEC_2477, ETEC_4120.
  9-Carboxy-6-methyl-3,7-dioxononanoyl-CoA <=> 7-Carboxy-4-methyl-5-oxoheptanoyl-CoA. 9-Carboxy-6-methyl-3,7-dioxononanoyl-CoA + CoA <=> 7-Carboxy-4-methyl-5-oxoheptanoyl-CoA + Acetyl-CoA (R13483, EC 2.3.1.16). Catalysed by acetyl-CoA acyltransferase: ETEC_2477, ETEC_4120.

Other genes on the map
  ETEC_3030: 5-keto-4-deoxyuronate isomerase [K01815; EC 5.3.1.17]
  ETEC_2994: putative fuscose transport/metabolism protein [K02431; EC 5.1.3.29]
  ETEC_1065: cytochrome c-type protein [K03532]
  ETEC_1067: chaperone protein [K03533]
  ETEC_2682: ferredoxin, 2Fe-2S [K04755]
  ETEC_1906: cytochrome C-type protein [K07821]

The pathway described above: Microbial metabolism in diverse environments - Escherichia coli O78:H11:K80 H10407 (ETEC)
KEGG pathway elh01120

Modules complete in this genome
  Pentose phosphate pathway (Pentose phosphate cycle) (M00004)
  Pentose phosphate pathway, oxidative phase, glucose-6P => ribulose-5P (M00006)
  Pentose phosphate pathway, non-oxidative phase, fructose-6P => ribose-5P (M00007)
  Entner-Doudoroff pathway, glucose-6P => glyceraldehyde-3P + pyruvate (M00008)
  Assimilatory sulfate reduction, sulfate => H2S (M00176)
  Trans-cinnamate degradation, trans-cinnamate => acetyl-CoA (M00545)
  Dissimilatory nitrate reduction, nitrate => ammonia (M00530)
  Galacturonate degradation, bacteria, galacturonate => pyruvate + glyceraldehyde-3P (M00631)
  Phosphate acetyltransferase-acetate kinase pathway, acetyl-CoA => acetate (M00579)
  CAM (Crassulacean acid metabolism), dark (M00168)
  Phenylacetate degradation, phenylaxetate => acetyl-CoA/succinyl-CoA (M00878)
  Lysine degradation, bacteria, L-lysine => succinate (M00956)
  Methylcitrate cycle (M00982)

Related pathways
  Glycolysis / Gluconeogenesis; Citrate cycle (TCA cycle); Pentose phosphate pathway; Fructose and mannose metabolism; Ascorbate and aldarate metabolism; Purine metabolism; Glycine, serine and threonine metabolism; Lysine biosynthesis; Lysine degradation; Tyrosine metabolism; Phenylalanine metabolism; Chlorocyclohexane and chlorobenzene degradation; Benzoate degradation; Fluorobenzoate degradation; Phosphonate and phosphinate metabolism; Inositol phosphate metabolism; Pyruvate metabolism; Dioxin degradation; Xylene degradation; Toluene degradation; Chloroalkane and chloroalkene degradation; Naphthalene degradation; Aminobenzoate degradation; Glyoxylate and dicarboxylate metabolism; Nitrotoluene degradation; Styrene degradation; Methane metabolism; Vitamin B6 metabolism; Nicotinate and nicotinamide metabolism; Pinene, camphor and geraniol degradation; Nitrogen metabolism; Sulfur metabolism; Caprolactam degradation
